Purine metabolism in Dictyoglomus turgidum DSM 6724
Subsystem of KBase model GCF_000021645.1, a genome-scale metabolic model of Dictyoglomus turgidum DSM 6724. It holds 34 reactions and 21 genes.
The model file names no subsystems; reactions are grouped by the subsystem or pathway that their identifiers have in BiGG, VMH, KEGG or MetaCyc, so a group may be only a fragment of its pathway.

1. IMP:diphosphate phospho-D-ribosyltransferase, EC 2.4.2.8
   PRPP + HYXN -> PPi + H+ + IMP  (cytosol)
   Genes: Dtur_0169

2. IMP:L-aspartate ligase (GDP-forming), EC 6.3.4.4
   GTP + L-Aspartate + IMP -> Phosphate + GDP + 2 H+ + Adenylosuccinate  (cytosol)
   Genes: Dtur_0966

3. N6-(1,2-dicarboxyethyl)AMP AMP-lyase (fumarate-forming), EC 4.3.2.2
   Adenylosuccinate <-> AMP + Fumarate  (cytosol)
   Genes: Dtur_1423

4. 1-(5'-Phosphoribosyl)-5-amino-4-(N-succinocarboxamide)-imidazole AMP-lyase, EC 4.3.2.2
   SAICAR <-> H+ + Fumarate + AICAR  (cytosol)
   Genes: Dtur_1423

5. 10-Formyltetrahydrofolate:5'-phosphoribosyl-5-amino-4-imidazolecarboxamide formyltransferase, EC 2.1.2.3
   10-Formyltetrahydrofolate + AICAR <-> Tetrahydrofolate + FAICAR  (cytosol)
   Genes: Dtur_0847

6. 10-Formyltetrahydrofolate:5'-phosphoribosylglycinamide formyltransferase, EC 2.1.2.2
   10-Formyltetrahydrofolate + GAR <-> H+ + Tetrahydrofolate + N-Formyl-GAR  (cytosol)
   Genes: Dtur_1417

7. 5'-Phosphoribosylformylglycinamide:L-glutamine amido-ligase (ADP-forming), EC 6.3.5.3
   H2O + ATP + L-Glutamine + N-Formyl-GAR -> ADP + Phosphate + L-Glutamate + H+ + 5'-Phosphoribosylformylglycinamidine  (cytosol)
   Genes: Dtur_1422 and Dtur_1421 and Dtur_1420

8. 2-(Formamido)-N1-(5-phosphoribosyl)acetamidine cyclo-ligase (ADP-forming), EC 6.3.3.1
   ATP + 5'-Phosphoribosylformylglycinamidine <-> ADP + Phosphate + H+ + AIR  (cytosol)
   Genes: Dtur_1418

9. 1-(5-Phospho-D-ribosyl)-5-amino-4-imidazolecarboxylate carboxy-lyase, EC 4.1.1.21
   H+ + 5'-Phosphoribosyl-4-carboxy-5-aminoimidazole <-> CO2 + AIR  (cytosol)
   Genes: Dtur_0269 or Dtur_0269

10. IMP 1,2-hydrolase (decyclizing), EC 2.1.2.3, 3.5.4.10
   H2O + IMP <-> FAICAR  (cytosol)
   Genes: Dtur_0847

11. Inosine 5'-monophosphate phosphohydrolase, EC 3.1.3.5, 3.1.3.99
   H2O + IMP -> Phosphate + Inosine  (cytosol)
   Genes: Dtur_1794

12. IMP:NAD+ oxidoreductase, EC 1.1.1.205
   H2O + NAD + IMP <-> NADH + H+ + XMP  (cytosol)
   Genes: Dtur_0749

13. Xanthosine 5'-phosphate phosphohydrolase, EC 3.1.3.5
   H2O + XMP -> Phosphate + Xanthosine  (cytosol)
   Genes: Dtur_1794

14. Xanthosine-5'-phosphate:ammonia ligase (AMP-forming), EC 6.3.4.1, 6.3.5.2
   ATP + NH3 + XMP -> PPi + AMP + 3 H+ + GMP  (cytosol)

15. Guanosine 5'-monophosphate phosphohydrolase, EC 3.1.3.5
   H2O + GMP -> Phosphate + Guanosine  (cytosol)
   Genes: Dtur_1794

16. ATP:GMP phosphotransferase, EC 2.7.4.8
   ATP + H+ + GMP <-> ADP + GDP  (cytosol)
   Genes: Dtur_1443

17. ATP:AMP phosphotransferase, EC 2.7.4.3
   ATP + AMP + H+ <-> 2 ADP  (cytosol)
   Genes: Dtur_1001

18. 2'-Deoxyguanosine 5'-monophosphate phosphohydrolase, EC 3.1.3.5
   H2O + dGMP -> Phosphate + Deoxyguanosine  (cytosol)
   Genes: Dtur_1794

19. 2'-Deoxyguanosine 5'-triphosphate:oxydized-thioredoxin 2'-oxidoreductase, EC 1.17.4.2
   GTP + trdrd -> H2O + dGTP + trdox  (cytosol)
   Genes: Dtur_1698

20. rxn04457
   5-Hydroxy-2-oxo-4-ureido-2,5-dihydro-1H-imidazole-5-carboxylate -> CO2 + (R)-Allantoin  (cytosol)

21. 5-phosphoribosylamine:diphosphate phospho-alpha-D-ribosyltransferase (glutamate-amidating), EC 2.4.2.14
   H2O + L-Glutamine + PRPP -> PPi + L-Glutamate + H+ + 5-Phosphoribosylamine  (cytosol)
   Genes: Dtur_1419

22. 5-Phospho-D-ribosylamine:glycine ligase (ADP-forming), EC 6.3.4.13
   ATP + Glycine + 5-Phosphoribosylamine -> ADP + Phosphate + H+ + GAR  (cytosol)
   Genes: Dtur_1416

23. Adenosine 5'-monophosphate phosphohydrolase, EC 3.1.3.5
   H2O + AMP -> Phosphate + Adenosine  (cytosol)
   Genes: Dtur_1794

24. ATP:(d)GMP phosphotransferase, EC 2.7.4.12, 2.7.4.8
   ATP + H+ + dGMP <-> ADP + dGDP  (cytosol)
   Genes: Dtur_1443

25. GMP:diphosphate 5-phospho-alpha-D-ribosyltransferase, EC 2.4.2.22, 2.4.2.7, 2.4.2.8
   PRPP + Guanine -> PPi + H+ + GMP  (cytosol)
   Genes: Dtur_0169

26. 1-(5-Phosphoribosyl)-5-amino-4-carboxyimidazole:L-aspartate ligase (ADP-forming), EC 6.3.2.6
   ATP + L-Aspartate + 5'-Phosphoribosyl-4-carboxy-5-aminoimidazole -> ADP + Phosphate + H+ + SAICAR  (cytosol)
   Genes: Dtur_0270

27. XMP:pyrophosphate phosphoribosyltransferase, EC 2.4.2.22, 2.4.2.8
   PRPP + XAN -> PPi + H+ + XMP  (cytosol)
   Genes: Dtur_0169

28. ADPribose ribophosphohydrolase, EC 3.6.1.-, 3.6.1.13, 3.6.1.21
   H2O + ADPribose -> AMP + 2 H+ + ribose-5-phosphate  (cytosol)
   Genes: Dtur_1048

29. ATP:GTP 3'-diphosphotransferase, EC 2.7.6.5
   ATP + GTP <-> AMP + 2 H+ + Guanosine 5'-triphosphate,3'-diphosphate  (cytosol)
   Genes: Dtur_0971

30. ATP diphosphate-lyase (cyclizing; 3',5'-cyclic-AMP-forming), EC 4.6.1.1
   ATP -> PPi + H+ + cAMP  (cytosol)
   Genes: Dtur_1218 or Dtur_1218

31. ATP:dAMP phosphotransferase, EC 2.7.4.11, 2.7.4.3
   ATP + H+ + dAMP <-> ADP + dADP  (cytosol)
   Genes: Dtur_1001

32. 2'-Deoxyadenosine 5'-monophosphate phosphohydrolase, EC 3.1.3.5
   H2O + dAMP -> Phosphate + Deoxyadenosine  (cytosol)
   Genes: Dtur_1794

33. 2'-Deoxyadenosine 5'-triphosphate:oxydized-thioredoxin 2'-oxidoreductase, EC 1.17.4.2
   ATP + trdrd -> H2O + dATP + trdox  (cytosol)
   Genes: Dtur_1698

34. ATP:carbamate phosphotransferase, EC 2.7.2.2
   ATP + CO2 + NH3 -> ADP + 2 H+ + Carbamoylphosphate  (cytosol)